Core_model_1_0_0_alpha (Subasree514/Flux_Simulations): purine nucleobases degradation II (anaerobic)
Organism: an organism or community that the file does not name
8 reactions.

reaction | equation | compartment | EC | gene rule | PMID
1.2.1.2_RXN_m: 1.2.1.2-RXN:NIL | NAD + Formate => CARBON-DIOXIDE + NADH | mitochondrion | 1.2.1.2 | - | -
1.2.1.2_RXN_p: 1.2.1.2-RXN:NIL | NAD + Formate => CARBON-DIOXIDE + NADH | plastid | 1.2.1.2 | - | -
FORMATETHFLIG_RXN_p: FORMATETHFLIG-RXN:Formate--tetrahydrofolate ligase | Formate [plastid] + Tetrahydrofolate [plastid] + ATP [plastid] => Pi [cytoplasm] + ADP [plastid] + 10-FORMYL-THF [plastid] | several | 6.3.4.3 | - | -
GLYOHMETRANS_RXN_c: GLYOHMETRANS-RXN:NIL | L-Serine + Tetrahydrofolate <=> Glycine + H2O + METHYLENE-THF | cytoplasm | 2.1.2.1 | - | -
METHYLENETHFDEHYDROG_NADP_RXN_c: METHYLENETHFDEHYDROG-NADP-RXN:Methylenetetrahydrofolate dehydrogenase (NADP+) | NADP + METHYLENE-THF => NADPH + 5-10-METHENYL-THF | cytoplasm | 1.5.1.5 | - | -
METHENYLTHFCYCLOHYDRO_RXN_c: METHENYLTHFCYCLOHYDRO-RXN:Methenyltetrahydrofolate cyclohydrolase | 5-10-METHENYL-THF + H2O => H+ + 10-FORMYL-THF | cytoplasm | 3.5.4.9 | - | -
GLYOHMETRANS_RXN_m: GLYOHMETRANS-RXN:NIL | L-Serine + Tetrahydrofolate <=> METHYLENE-THF + Glycine + H2O | mitochondrion | 2.1.2.1 | - | -
GLYOHMETRANS_RXN_p: GLYOHMETRANS-RXN:NIL | Tetrahydrofolate + L-Serine <=> Glycine + H2O + METHYLENE-THF | plastid | 2.1.2.1 | - | -